L_rhamnosus_GG (BioSystemsUM/lab_models): Galactose metabolism
Organism: an organism or community that the file does not name
14 reactions and 18 genes.
The model file names no subsystems; reactions are grouped by the subsystem or pathway that their identifiers have in BiGG, VMH, KEGG or MetaCyc, so a group may be only a fragment of its pathway.

1. Lactose galactohydrolase (LCGH), EC 3.2.1.108, 3.2.1.23
   H2O + Lactose => Beta D-Galactose + Alpha D-glucose  (cytoplasm)
   Genes: LG00470 or LG01256 or LG00336

2. 6-phospho-beta-galactosidase (6PGALSZ)
   H2O + Lactose-6-phosphate => D-Galactose 6-phosphate + Beta-D-Glucose  (cytoplasm)
   Genes: LG00651 or LG01821

3. D-Galactose 6-phosphate <=> D-Tagatose 6-phosphate (R03240)
   D-Galactose 6-phosphate <=> D-Tagatose 6-phosphate  (cytoplasm)
   Genes: LG00667 or LG00666
   KEGG R03240

4. Stachyose fructohydrolase (SFH)
   H2O + Stachyose => Beta-D-fructose + Manninotriose  (cytoplasm)
   Genes: LG01685

5. Manninotriose galactohydrolase (MTGH), EC 3.2.1.22
   H2O + Manninotriose => Alpha D galactose + Melibiose  (cytoplasm)
   Genes: LG01280 or LG02079 or LG01644 or LG01001 or LG00058

6. Melibiose + H2O => alpha-D-Galactose + alpha-D-Glucose (R01101)
   H2O + Melibiose => Alpha D galactose + Alpha D-glucose  (cytoplasm)
   Genes: LG01644 or LG00058 or LG01280 or LG02079 or LG01001
   KEGG R01101

7. Epimelibiose galactohydrolase (EPMGH), EC 3.2.1.22
   Epimelibiose + H2O => Beta D-Galactose + D-Mannose  (cytoplasm)
   Genes: LG01280 or LG00058 or LG01644 or LG01001 or LG02079

8. N-Acetyl-D-galactosamine 6-phosphate + H2O => D-Galactosamine 6-phosphate + Acetate (R05168)
   N Acetyl D galactosamine 6 phosphate C8H16NO9P + H2O + H+ => Acetate + D Galactosamine 6 phosphate  (cytoplasm)
   Genes: LG00084 or LG00334 or LG00939 or LG01862
   KEGG R05168

9. Galactan + H2O + H+ => beta-D-Galactose (R01105)
   Galactan + H2O + 2 H+ => 2 Beta-D-Glucose  (cytoplasm)
   Genes: LG01256 or LG00336 or LG00470
   KEGG R01105

10. 3-O-alpha-D-Galactosyl-1D-myo-inositol galactohydrolase (OAGMIG), EC 3.2.1.22
   1 alpha D Galactosyl myo inositol + H2O => Beta D-Galactose + Myo-Inositol  (cytoplasm)
   Genes: LG01001 or LG02079 or LG01644 or LG01280 or LG00058

11. Stachyose galactohydrolase (SYGH), EC 3.2.1.22, 3.2.1.26
   H2O + Stachyose => Beta D-Galactose + Raffinose  (cytoplasm)
   Genes: LG01280 or LG00058 or LG01001 or LG01644 or LG02079

12. Raffinose galactohydrolase (RGH), EC 3.2.1, 3.2.1.22
   H2O + Raffinose => Alpha D galactose + Sucrose  (cytoplasm)
   Genes: LG01644 or LG01280 or LG00058 or LG01001 or LG02079

13. Sucrose glucohydrolase (glc-A) (SGHA), EC 3.2.1.20, 3.2.1.26, 3.2.1.48
   H2O + Sucrose => Beta-D-fructose + Alpha D-glucose  (cytoplasm)
   Genes: LG00531 or LG01685

14. Melibiitol galactohydrolase (MLGH), EC 3.2.1.22
   H2O + Melibiitol => Alpha D galactose + D-Sorbitol  (cytoplasm)
   Genes: LG02079 or LG01001 or LG01644 or LG01280 or LG00058